One subsystem of AGORA2 Pseudomonas fluorescens NCIMB 11764, a genome-scale metabolic model of Pseudomonas fluorescens NCIMB 11764, version 2.01: 7 reactions and 12 genes.
Reactions are grouped by the subsystem they have in other AGORA2 strains.

1. N-acetylglutamate synthase, EC 2.3.1.1
   Acetyl-CoA + L-glutamate -> N-acetyl-L-glutamate(2-) + CoA + H+  (cytoplasm)
   Genes: 1221522.3.4331_19_1.peg or 1221522.3.4331_19_1.peg or 1221522.3.5376_1.peg

2. Acetylornithine deacetylase, reversible, EC 3.5.1.14, 3.5.1.16
   N(2)-acetyl-L-ornithine + H2O <-> Acetate + Ornithine  (cytoplasm)
   Genes: 1221522.3.101_14.peg or 1221522.3.4052_10.peg or 1221522.3.4192_8.peg or 1221522.3.5260_8.peg or 1221522.3.87_14.peg

3. ornithine carbamoyltransferase, EC 2.1.3.3
   Carbamoyl phosphate + Ornithine <-> L-citrulline + H+ + phosphate  (cytoplasm)
   Genes: 1221522.3.4301_21.peg or 1221522.3.4436_21.peg

4. Ornithine Decarboxylase, EC 4.1.1.17
   H+ + Ornithine -> CO2 + Putrescine  (cytoplasm)
   Genes: B723_RS19655

5. Spermidine Synthase, EC 2.5.1.16
   S-Adenosylmethioninamine + Putrescine -> 5-Methylthioadenosine + H+ + Spermidine  (cytoplasm)
   Genes: B723_RS14680

6. N-acetyl-g-glutamyl-phosphate reductase, EC 1.2.1.38
   2-acetamido-5-oxopentanoate + NADP+ + phosphate <-> N-acetyl-L-gamma-glutamyl phosphate(3-) + H+ + NADPH  (cytoplasm)
   Genes: 1221522.3.5466_5.peg

7. L-Glutamate 5-Semialdehyde Dehydratase (Spontaneous)
   L-Glutamate 5-semialdehyde -> 1-Pyrroline-5-carboxylate + H2O + H+  (cytoplasm)

Subsystem: Urea cycle